One subsystem of AGORA2 Pseudomonas aeruginosa AH16, a genome-scale metabolic model of Pseudomonas aeruginosa AH16, version 2.01: 143 reactions and 64 genes (part 1 of 2).
Reactions are grouped by the subsystem they have in other AGORA2 strains.

- 2-methylpropionyl-ACP,isobutyryl-ACP + H+ + Malonyl-[acyl-carrier protein] → 4-methyl-3-oxo-pentanoyl-ACP + acyl carrier protein + CO2 in the cytoplasm. 2-methylpropionyl-ACPmalonyl-[acyl-carrier-protein] C-acyltransferase (decarboxylating) (EC 2.3.1.41), encoded by (B223_RS0101375 or B223_RS0124465) and (B223_RS0119550 or B223_RS0126415 or B223_RS0119810).
- 4-methyl-3-oxo-pentanoyl-ACP + H+ + NADPH ⇌ 4-methyl-3-hydroxy-pentanoyl-ACP + NADP+ in the cytoplasm. 4-methyl-3-oxo-pentanoyl-ACPNADP+ oxidoreductase (EC 1.1.1.100), encoded by B223_RS0109905 or B223_RS0129310 or B223_RS0124475 or B223_RS0126420.
- 3-methylbutanoyl-ACP,isovaleryl-ACP + H+ + Malonyl-[acyl-carrier protein] → 5-methyl-3-oxo-hexanoyl-ACP + acyl carrier protein + CO2 in the cytoplasm. 3-methylbutanoyl-ACPmalonyl-[acyl-carrier-protein] C-acyltransferase (decarboxylating) (EC 2.3.1.41), encoded by (B223_RS0101375 or B223_RS0124465) and (B223_RS0126415 or B223_RS0119810 or B223_RS0119550).
- 5-methyl-3-oxo-hexanoyl-ACP + H+ + NADPH ⇌ 5-methyl-3-hydroxy-hexanoyl-ACP + NADP+ in the cytoplasm. 5-methyl-3-oxo-hexanoyl-ACPNADP+ oxidoreductase (EC 1.1.1.100), encoded by B223_RS0129310 or B223_RS0126420 or B223_RS0124475 or B223_RS0109905.
- 5-methyl-3-hydroxy-hexanoyl-ACP → 5-methyl-trans-hex-2-enoyl-ACP + H2O in the cytoplasm. 5-methyl-3-hydroxy-hexanoyl-ACP hydro-lyase (EC 4.2.1.59), no gene assigned.
- 5-methyl-trans-hex-2-enoyl-ACP + H+ + NADH → 5-methyl-hexanoyl-ACP + NAD+ in the cytoplasm. 5-methyl-trans-hex-2-enoyl-ACPNAD+ oxidoreductase (A-specific) (EC 1.3.1.9), encoded by B223_RS0117290.
- 5-methyl-hexanoyl-ACP + H+ + Malonyl-[acyl-carrier protein] → 7-methyl-3-oxo-octanoyl-ACP + acyl carrier protein + CO2 in the cytoplasm. 5-methyl-hexanoyl-ACPmalonyl-[acyl-carrier-protein] C-acyltransferase (decarboxylating) (EC 2.3.1.41), encoded by (B223_RS0126415 or B223_RS0119810 or B223_RS0119550) and (B223_RS0101375 or B223_RS0124465).
- 7-methyl-3-oxo-octanoyl-ACP + H+ + NADPH ⇌ 7-methyl-3-hydroxy-octanoyl-ACP + NADP+ in the cytoplasm. 7-methyl-3-oxo-octanoyl-ACPNADP+ oxidoreductase (EC 1.1.1.100), encoded by B223_RS0124475 or B223_RS0126420 or B223_RS0129310 or B223_RS0109905.
- 7-methyl-3-hydroxy-octanoyl-ACP → 7-methyl-trans-oct-2-enoyl-ACP + H2O in the cytoplasm. 7-methyl-3-hydroxy-octanoyl-ACP hydro-lyase (EC 4.2.1.59), no gene assigned.
- 7-methyl-trans-oct-2-enoyl-ACP + H+ + NADH → 7-methyl-octanoyl-ACP + NAD+ in the cytoplasm. 7-methyl-trans-oct-2-enoyl-ACPNAD+ oxidoreductase (A-specific) (EC 1.3.1.9), encoded by B223_RS0117290.
- 7-methyl-octanoyl-ACP + H+ + Malonyl-[acyl-carrier protein] → 9-methyl-3-oxo-decanoyl-ACP + acyl carrier protein + CO2 in the cytoplasm. 7-methyl-octanoyl-ACPmalonyl-[acyl-carrier-protein] C-acyltransferase (decarboxylating) (EC 2.3.1.41), encoded by (B223_RS0119810 or B223_RS0126415 or B223_RS0119550) and (B223_RS0101375 or B223_RS0124465).
- 9-methyl-3-oxo-decanoyl-ACP + H+ + NADPH ⇌ 9-methyl-3-hydroxy-decanoyl-ACP + NADP+ in the cytoplasm. 9-methyl-3-oxo-decanoyl-ACPNADP+ oxidoreductase (EC 1.1.1.100), encoded by B223_RS0109905 or B223_RS0126420 or B223_RS0124475 or B223_RS0129310.
- 9-methyl-3-hydroxy-decanoyl-ACP → 9-methyl-trans-dec-2-enoyl-ACP + H2O in the cytoplasm. 9-methyl-3-hydroxy-decanoyl-ACP hydro-lyase (EC 4.2.1.59), no gene assigned.
- 9-methyl-trans-dec-2-enoyl-ACP + H+ + NADH → 9-methyl-decanoyl-ACP + NAD+ in the cytoplasm. 9-methyl-trans-dec-2-enoyl-ACPNAD+ oxidoreductase (A-specific) (EC 1.3.1.9), encoded by B223_RS0117290.
- 9-methyl-decanoyl-ACP + H+ + Malonyl-[acyl-carrier protein] → 11-methyl-3-oxo-dodecanoyl-ACP + acyl carrier protein + CO2 in the cytoplasm. 9-methyl-decanoyl-ACPmalonyl-[acyl-carrier-protein] C-acyltransferase (decarboxylating) (EC 2.3.1.41), encoded by (B223_RS0124465 or B223_RS0101375) and (B223_RS0119550 or B223_RS0119810 or B223_RS0126415).
- 11-methyl-3-oxo-dodecanoyl-ACP + H+ + NADPH ⇌ 11-methyl-3-hydroxy-dodecanoyl-ACP + NADP+ in the cytoplasm. 11-methyl-3-oxo-dodecanoyl-ACPNADP+ oxidoreductase (EC 1.1.1.100), encoded by B223_RS0109905 or B223_RS0126420 or B223_RS0124475 or B223_RS0129310.
- 11-methyl-3-hydroxy-dodecanoyl-ACP → 11-methyl-trans-dodec-2-enoyl-ACP + H2O in the cytoplasm. 11-methyl-3-hydroxy-dodecanoyl-ACP hydro-lyase (EC 4.2.1.59), no gene assigned.
- 11-methyl-trans-dodec-2-enoyl-ACP + H+ + NADH → 11-methyl-dodecanoyl-ACP + NAD+ in the cytoplasm. 11-methyl-trans-dodec-2-enoyl-ACPNAD+ oxidoreductase (A-specific) (EC 1.3.1.9), encoded by B223_RS0117290.
- 11-methyl-dodecanoyl-ACP + H+ + Malonyl-[acyl-carrier protein] → 13-methyl-3-oxo-tetra-decanoyl-ACP + acyl carrier protein + CO2 in the cytoplasm. 11-methyl-dodecanoyl-ACPmalonyl-[acyl-carrier-protein] C-acyltransferase (decarboxylating) (EC 2.3.1.41), encoded by (B223_RS0119810 or B223_RS0126415 or B223_RS0119550) and (B223_RS0124465 or B223_RS0101375).
- 13-methyl-3-oxo-tetra-decanoyl-ACP + H+ + NADPH ⇌ 13-methyl-3-hydroxy-tetra-decanoyl-ACP + NADP+ in the cytoplasm. 13-methyl-3-oxo-tetra-decanoyl-ACPNADP+ oxidoreductase (EC 1.1.1.100), encoded by B223_RS0129310 or B223_RS0124475 or B223_RS0126420 or B223_RS0109905.
- 13-methyl-3-hydroxy-tetra-decanoyl-ACP → 13-methyl-trans-tetra-dec-2-enoyl-ACP + H2O in the cytoplasm. 13-methyl-3-hydroxy-tetra-decanoyl-ACP hydro-lyase (EC 4.2.1.59), no gene assigned.
- 13-methyl-trans-tetra-dec-2-enoyl-ACP + H+ + NADH → 13-methyl-tetra-decanoyl-ACP + NAD+ in the cytoplasm. 13-methyl-trans-tetra-dec-2-enoyl-ACPNAD+ oxidoreductase (A-specific) (EC 1.3.1.9), encoded by B223_RS0117290.
- 13-methyl-tetra-decanoyl-ACP + H+ + Malonyl-[acyl-carrier protein] → 15-methyl-3-oxo-hexa-decanoyl-ACP + acyl carrier protein + CO2 in the cytoplasm. 13-methyl-tetra-decanoyl-ACPmalonyl-[acyl-carrier-protein] C-acyltransferase (decarboxylating) (EC 2.3.1.41), encoded by (B223_RS0119550 or B223_RS0119810 or B223_RS0126415) and (B223_RS0101375 or B223_RS0124465).
- 15-methyl-3-oxo-hexa-decanoyl-ACP + H+ + NADPH ⇌ 15-methyl-3-hydroxy-hexa-decanoyl-ACP + NADP+ in the cytoplasm. 15-methyl-3-oxo-hexa-decanoyl-ACPNADP+ oxidoreductase (EC 1.1.1.100), encoded by B223_RS0109905 or B223_RS0129310 or B223_RS0126420 or B223_RS0124475.
- 15-methyl-3-hydroxy-hexa-decanoyl-ACP → 15-methyl-trans-hexa-dec-2-enoyl-ACP + H2O in the cytoplasm. 15-methyl-3-hydroxy-hexa-decanoyl-ACP hydro-lyase (EC 4.2.1.59), no gene assigned.
- 15-methyl-trans-hexa-dec-2-enoyl-ACP + H+ + NADH → 15-methyl-hexa-decanoyl-ACP + NAD+ in the cytoplasm. 15-methyl-trans-hexa-dec-2-enoyl-ACPNAD+ oxidoreductase (A-specific) (EC 1.3.1.9), encoded by B223_RS0117290.
- 2-methylbutanoyl-ACP,2-methylbutyryl-ACP + H+ + Malonyl-[acyl-carrier protein] → 4-methyl-3-oxo-hexanoyl-ACP + acyl carrier protein + CO2 in the cytoplasm. 4-methyl-3-oxo-hexanoyl-ACPmalonyl-[acyl-carrier-protein] C-acyltransferase (decarboxylating) (EC 2.3.1.41), encoded by (B223_RS0119550 or B223_RS0119810 or B223_RS0126415) and (B223_RS0124465 or B223_RS0101375).
- 4-methyl-3-oxo-hexanoyl-ACP + H+ + NADPH ⇌ 4-methyl-3-hydroxy-hexanoyl-ACP + NADP+ in the cytoplasm. 4-methyl-3-oxo-hexanoyl-ACPNADP+ oxidoreductase (EC 1.1.1.100), encoded by B223_RS0126420 or B223_RS0124475 or B223_RS0129310 or B223_RS0109905.
- 4-methyl-3-hydroxy-hexanoyl-ACP → 4-methyl-trans-hex-2-enoyl-ACP + H2O in the cytoplasm. 4-methyl-3-hydroxy-hexanoyl-ACP hydro-lyase (EC 4.2.1.59), no gene assigned.
- 4-methyl-trans-hex-2-enoyl-ACP + H+ + NADH → 4-methyl-hexanoyl-ACP + NAD+ in the cytoplasm. 4-methyl-trans-hex-2-enoyl-ACPNAD+ oxidoreductase (A-specific) (EC 1.3.1.9), encoded by B223_RS0117290.
- 4-methyl-hexanoyl-ACP + H+ + Malonyl-[acyl-carrier protein] → 6-methyl-3-oxo-octanoyl-ACP + acyl carrier protein + CO2 in the cytoplasm. 4-methyl-hexanoyl-ACPmalonyl-[acyl-carrier-protein] C-acyltransferase (decarboxylating) (EC 2.3.1.41), encoded by (B223_RS0101375 or B223_RS0124465) and (B223_RS0119550 or B223_RS0126415 or B223_RS0119810).
- 6-methyl-3-oxo-octanoyl-ACP + H+ + NADPH ⇌ 6-methyl-3-hydroxy-octanoyl-ACP + NADP+ in the cytoplasm. 6-methyl-3-oxo-octanoyl-ACPNADP+ oxidoreductase (EC 1.1.1.100), encoded by B223_RS0129310 or B223_RS0124475 or B223_RS0126420 or B223_RS0109905.
- 6-methyl-3-hydroxy-octanoyl-ACP → 6-methyl-trans-oct-2-enoyl-ACP + H2O in the cytoplasm. 6-methyl-3-hydroxy-octanoyl-ACP hydro-lyase (EC 4.2.1.59), no gene assigned.
- 6-methyl-trans-oct-2-enoyl-ACP + H+ + NADH → 6-methyl-octanoyl-ACP + NAD+ in the cytoplasm. 6-methyl-trans-oct-2-enoyl-ACPNAD+ oxidoreductase (A-specific) (EC 1.3.1.9), encoded by B223_RS0117290.
- 6-methyl-octanoyl-ACP + H+ + Malonyl-[acyl-carrier protein] → 8-methyl-3-oxo-decanoyl-ACP + acyl carrier protein + CO2 in the cytoplasm. 6-methyl-octanoyl-ACPmalonyl-[acyl-carrier-protein] C-acyltransferase (decarboxylating) (EC 2.3.1.41), encoded by (B223_RS0124465 or B223_RS0101375) and (B223_RS0119550 or B223_RS0119810 or B223_RS0126415).
- 8-methyl-3-oxo-decanoyl-ACP + H+ + NADPH ⇌ 8-methyl-3-hydroxy-decanoyl-ACP + NADP+ in the cytoplasm. 8-methyl-3-oxo-decanoyl-ACPNADP+ oxidoreductase (EC 1.1.1.100), encoded by B223_RS0124475 or B223_RS0126420 or B223_RS0129310 or B223_RS0109905.
- 8-methyl-3-hydroxy-decanoyl-ACP → 8-methyl-trans-dec-2-enoyl-ACP + H2O in the cytoplasm. 8-methyl-3-hydroxy-decanoyl-ACP hydro-lyase (EC 4.2.1.59), no gene assigned.
- 8-methyl-trans-dec-2-enoyl-ACP + H+ + NADH → 8-methyl-decanoyl-ACP + NAD+ in the cytoplasm. 8-methyl-trans-dec-2-enoyl-ACPNAD+ oxidoreductase (A-specific) (EC 1.3.1.9), encoded by B223_RS0117290.
- 8-methyl-decanoyl-ACP + H+ + Malonyl-[acyl-carrier protein] → 10-methyl-3-oxo-dodecanoyl-ACP + acyl carrier protein + CO2 in the cytoplasm. 8-methyl-decanoyl-ACPmalonyl-[acyl-carrier-protein] C-acyltransferase (decarboxylating) (EC 2.3.1.41), encoded by (B223_RS0119550 or B223_RS0126415 or B223_RS0119810) and (B223_RS0124465 or B223_RS0101375).
- 10-methyl-3-oxo-dodecanoyl-ACP + H+ + NADPH ⇌ 10-methyl-3-hydroxy-dodecanoyl-ACP + NADP+ in the cytoplasm. 10-methyl-3-oxo-dodecanoyl-ACPNADP+ oxidoreductase (EC 1.1.1.100), encoded by B223_RS0129310 or B223_RS0126420 or B223_RS0124475 or B223_RS0109905.
- 10-methyl-3-hydroxy-dodecanoyl-ACP → 10-methyl-trans-dodec-2-enoyl-ACP + H2O in the cytoplasm. 10-methyl-3-hydroxy-dodecanoyl-ACP hydro-lyase (EC 4.2.1.59), no gene assigned.
- 10-methyl-trans-dodec-2-enoyl-ACP + H+ + NADH → 10-methyl-dodecanoyl-ACP + NAD+ in the cytoplasm. 10-methyl-trans-dodec-2-enoyl-ACPNAD+ oxidoreductase (A-specific) (EC 1.3.1.9), encoded by B223_RS0117290.
- 10-methyl-dodecanoyl-ACP + H+ + Malonyl-[acyl-carrier protein] → 12-methyl-3-oxo-tetra-decanoyl-ACP + acyl carrier protein + CO2 in the cytoplasm. 10-methyl-dodecanoyl-ACPmalonyl-[acyl-carrier-protein] C-acyltransferase (decarboxylating) (EC 2.3.1.41), encoded by (B223_RS0119550 or B223_RS0126415 or B223_RS0119810) and (B223_RS0101375 or B223_RS0124465).
- 12-methyl-3-oxo-tetra-decanoyl-ACP + H+ + NADPH ⇌ 12-methyl-3-hydroxy-tetra-decanoyl-ACP + NADP+ in the cytoplasm. 12-methyl-3-oxo-tetra-decanoyl-ACPNADP+ oxidoreductase (EC 1.1.1.100), encoded by B223_RS0109905 or B223_RS0129310 or B223_RS0126420 or B223_RS0124475.
- 12-methyl-3-hydroxy-tetra-decanoyl-ACP → 12-methyl-trans-tetra-dec-2-enoyl-ACP + H2O in the cytoplasm. 12-methyl-3-hydroxy-tetra-decanoyl-ACP hydro-lyase (EC 4.2.1.59), no gene assigned.
- 12-methyl-trans-tetra-dec-2-enoyl-ACP + H+ + NADH → 12-methyl-tetra-decanoyl-ACP + NAD+ in the cytoplasm. 12-methyl-trans-tetra-dec-2-enoyl-ACPNAD+ oxidoreductase (A-specific) (EC 1.3.1.9), encoded by B223_RS0117290.
- 12-methyl-tetra-decanoyl-ACP + H+ + Malonyl-[acyl-carrier protein] → 14-methyl-3-oxo-hexa-decanoyl-ACP + acyl carrier protein + CO2 in the cytoplasm. 12-methyl-tetra-decanoyl-ACPmalonyl-[acyl-carrier-protein] C-acyltransferase (decarboxylating) (EC 2.3.1.41), encoded by (B223_RS0124465 or B223_RS0101375) and (B223_RS0119810 or B223_RS0126415 or B223_RS0119550).
- 14-methyl-3-oxo-hexa-decanoyl-ACP + H+ + NADPH ⇌ 14-methyl-3-hydroxy-hexa-decanoyl-ACP + NADP+ in the cytoplasm. 14-methyl-3-oxo-hexa-decanoyl-ACPNADP+ oxidoreductase (EC 1.1.1.100), encoded by B223_RS0109905 or B223_RS0129310 or B223_RS0126420 or B223_RS0124475.
- 14-methyl-3-hydroxy-hexa-decanoyl-ACP → 14-methyl-trans-hexa-dec-2-enoyl-ACP + H2O in the cytoplasm. 14-methyl-3-hydroxy-hexa-decanoyl-ACP hydro-lyase (EC 4.2.1.59), no gene assigned.
- 14-methyl-trans-hexa-dec-2-enoyl-ACP + H+ + NADH → 14-methyl-hexa-decanoyl-ACP + NAD+ in the cytoplasm. 14-methyl-trans-hexa-dec-2-enoyl-ACPNAD+ oxidoreductase (A-specific) (EC 1.3.1.9), encoded by B223_RS0117290.
- FAD + Hexanoyl-CoA (n-C6:0CoA) → FADH2 + trans-Hex-2-enoyl-CoA in the cytoplasm. acyl-CoA dehydrogeanse (hexanoyl-CoA), irreversible, encoded by B223_RS0127570.
- 10-methyl-trans-undec-2-enoyl-ACP + H+ + NADH → 10-methyl-undecanoyl-ACP + NAD+ in the cytoplasm. 10-methyl-trans-undec-2-enoyl-ACPNAD+ oxidoreductase (A-specific) (EC 1.3.1.9), encoded by B223_RS0117290.
- 10-methyl-undecanoyl-ACP + H+ + Malonyl-[acyl-carrier protein] → 12-methyl-3-oxo-tridecanoyl-ACP + acyl carrier protein + CO2 in the cytoplasm. 10-methyl-undecanoyl-ACPmalonyl-[acyl-carrier-protein] C-acyltransferase (decarboxylating) (EC 2.3.1.41), encoded by (B223_RS0119810 or B223_RS0126415 or B223_RS0119550) and (B223_RS0124465 or B223_RS0101375).
- 12-methyl-3-oxo-tridecanoyl-ACP + H+ + NADPH ⇌ 12-methyl-3-hydroxy-tridecanoyl-ACP + NADP+ in the cytoplasm. 12-methyl-3-oxo-tridecanoyl-ACPNADP+ oxidoreductase (EC 1.1.1.100), encoded by B223_RS0109905 or B223_RS0129310 or B223_RS0124475 or B223_RS0126420.
- 12-methyl-trans-tridec-2-enoyl-ACP + H+ + NADH → 12-methyl-tridecanoyl-ACP + NAD+ in the cytoplasm. 12-methyl-trans-tridec-2-enoyl-ACPNAD+ oxidoreductase (A-specific) (EC 1.3.1.9), encoded by B223_RS0117290.
- 12-methyl-tridecanoyl-ACP + H+ + Malonyl-[acyl-carrier protein] → 14-methyl-3-oxo-pentadecanoyl-ACP + acyl carrier protein + CO2 in the cytoplasm. 12-methyl-tridecanoyl-ACPmalonyl-[acyl-carrier-protein] C-acyltransferase (decarboxylating) (EC 2.3.1.41), encoded by (B223_RS0119550 or B223_RS0119810 or B223_RS0126415) and (B223_RS0101375 or B223_RS0124465).
- 14-methyl-3-oxo-pentadecanoyl-ACP + H+ + NADPH ⇌ 14-methyl-3-hydroxy-pentadecanoyl-ACP + NADP+ in the cytoplasm. 14-methyl-3-oxo-pentadecanoyl-ACPNADP+ oxidoreductase (EC 1.1.1.100), encoded by B223_RS0109905 or B223_RS0129310 or B223_RS0126420 or B223_RS0124475.
- 14-methyl-trans-pentadec-2-enoyl-ACP + H+ + NADH → 14-methyl-pentadecanoyl-ACP + NAD+ in the cytoplasm. 14-methyl-trans-pentadec-2-enoyl-ACPNAD+ oxidoreductase (A-specific) (EC 1.3.1.9), encoded by B223_RS0117290.
- H+ + NADH + trans-Hexadec-2-enoyl-[acyl-carrier protein] → NAD+ + Palmitoyl-ACP (n-C16:0ACP) in the cytoplasm. enoyl-[acyl-carrier-protein] reductase (NADH) (n-C16:0) (EC 1.3.1.9), encoded by B223_RS0117290.
- H+ + Malonyl-[acyl-carrier protein] + Palmitoyl-ACP (n-C16:0ACP) → 3-Oxooctadecanoyl-[acyl-carrier protein] + acyl carrier protein + CO2 in the cytoplasm. 3-oxoacyl-[acyl-carrier-protein] synthase (n-C18:0) (EC 2.3.1.41), encoded by (B223_RS0119550 or B223_RS0126415 or B223_RS0119810) and (B223_RS0124465 or B223_RS0101375).
- 3-Oxooctadecanoyl-[acyl-carrier protein] + H+ + NADPH ⇌ (R)-3-Hydroxyoctadecanoyl-[acyl-carrier protein] + NADP+ in the cytoplasm. 3-oxoacyl-[acyl-carrier-protein] reductase (n-C18:0) (EC 1.1.1.100), encoded by B223_RS0109905 or B223_RS0129310 or B223_RS0124475 or B223_RS0126420.
- (R)-3-Hydroxyoctadecanoyl-[acyl-carrier protein] → H2O + trans-octadec-2-enoyl-[acyl-carrier protein] in the cytoplasm. 3-hydroxyacyl-[acyl-carrier-protein] dehydratase (n-C18:0) (EC 4.2.1.59), no gene assigned.
- H+ + NADH + trans-octadec-2-enoyl-[acyl-carrier protein] → NAD+ + Octadecanoyl-ACP (n-C18:0ACP) in the cytoplasm. enoyl-[acyl-carrier-protein] reductase (NADH) (n-C18:0) (EC 1.3.1.9), encoded by B223_RS0117290.
- 4-methyl-trans-pent-2-enoyl-ACP + H+ + NADH → 4-methyl-pentanoyl-ACP + NAD+ in the cytoplasm. 4-methyl-trans-pent-2-enoyl-ACPNAD+ oxidoreductase (A-specific) (EC 1.3.1.9), encoded by B223_RS0117290.
- 4-methyl-pentanoyl-ACP + H+ + Malonyl-[acyl-carrier protein] → 6-methyl-3-oxo-heptanoyl-ACP + acyl carrier protein + CO2 in the cytoplasm. 4-methyl-pentanoyl-ACPmalonyl-[acyl-carrier-protein] C-acyltransferase (decarboxylating) (EC 2.3.1.41), encoded by (B223_RS0119550 or B223_RS0119810 or B223_RS0126415) and (B223_RS0124465 or B223_RS0101375).
- 6-methyl-3-oxo-heptanoyl-ACP + H+ + NADPH ⇌ 6-methyl-3-hydroxy-heptanoyl-ACP + NADP+ in the cytoplasm. 6-methyl-3-oxo-heptanoyl-ACPNADP+ oxidoreductase (EC 1.1.1.100), encoded by B223_RS0129310 or B223_RS0124475 or B223_RS0126420 or B223_RS0109905.
- 6-methyl-trans-hept-2-enoyl-ACP + H+ + NADH → 6-methyl-heptanoyl-ACP + NAD+ in the cytoplasm. 6-methyl-trans-hept-2-enoyl-ACPNAD+ oxidoreductase (A-specific) (EC 1.3.1.9), encoded by B223_RS0117290.
- 6-methyl-heptanoyl-ACP + H+ + Malonyl-[acyl-carrier protein] → 8-methyl-3-oxo-nonanoyl-ACP + acyl carrier protein + CO2 in the cytoplasm. 6-methyl-heptanoyl-ACPmalonyl-[acyl-carrier-protein] C-acyltransferase (decarboxylating) (EC 2.3.1.41), encoded by (B223_RS0119810 or B223_RS0126415 or B223_RS0119550) and (B223_RS0101375 or B223_RS0124465).
- 8-methyl-3-oxo-nonanoyl-ACP + H+ + NADPH ⇌ 8-methyl-3-hydroxy-nonanoyl-ACP + NADP+ in the cytoplasm. 8-methyl-3-oxo-nonanoyl-ACPNADP+ oxidoreductase (EC 1.1.1.100), encoded by B223_RS0109905 or B223_RS0129310 or B223_RS0124475 or B223_RS0126420.
- 8-methyl-trans-non-2-enoyl-ACP + H+ + NADH → 8-methyl-nonanoyl-ACP + NAD+ in the cytoplasm. 8-methyl-trans-non-2-enoyl-ACPNAD+ oxidoreductase (A-specific) (EC 1.3.1.9), encoded by B223_RS0117290.
- 8-methyl-nonanoyl-ACP + H+ + Malonyl-[acyl-carrier protein] → 10-methyl-3-oxo-undecanoyl-ACP + acyl carrier protein + CO2 in the cytoplasm. 8-methyl-nonanoyl-ACPmalonyl-[acyl-carrier-protein] C-acyltransferase (decarboxylating) (EC 2.3.1.41), encoded by (B223_RS0101375 or B223_RS0124465) and (B223_RS0119550 or B223_RS0119810 or B223_RS0126415).
- 10-methyl-3-oxo-undecanoyl-ACP + H+ + NADPH ⇌ 10-methyl-3-hydroxy-undecanoyl-ACP + NADP+ in the cytoplasm. 10-methyl-3-oxo-undecanoyl-ACPNADP+ oxidoreductase (EC 1.1.1.100), encoded by B223_RS0129310 or B223_RS0126420 or B223_RS0124475 or B223_RS0109905.
- 2-Methylprop-2-enoyl-CoA + H2O → (S)-3-Hydroxyisobutyryl-CoA in the cytoplasm. 3-hydroxyacyl-CoA dehydratase (3-hydroxyisobutyryl-CoA) (EC 4.2.1.17), encoded by B223_RS0105715 or WP_003143706.1 or B223_RS0113255 or WP_003091874.1 or B223_RS0115995 or WP_019416311.1 or B223_RS0101450 or WP_003120788.1 or WP_003087972.1 or WP_003114421.1 or B223_RS0114425 or WP_003117497.1 or WP_003116159.1 or B223_RS0114850 or B223_RS0100325 or WP_009876204.1 or WP_003086299.1 or WP_003087759.1 or WP_003085498.1 or B223_RS0111000 or WP_003101155.1.
- 2-methylcrotonoyl-CoA(4-) + H2O ⇌ (2S,3S)-3-hydroxy-2-methylbutanoyl-CoA(4-) in the cytoplasm. 2-Methylprop-2-enoyl-CoA (2-Methylbut-2-enoyl-CoA) (EC 4.2.1.17), encoded by WP_003117497.1 or B223_RS0114425 or WP_003114421.1 or WP_003087972.1 or WP_003120788.1 or B223_RS0101450 or WP_019416311.1 or B223_RS0115995 or WP_003091874.1 or B223_RS0113255 or WP_003143706.1 or WP_003101155.1 or B223_RS0111000 or WP_003085498.1 or WP_003087759.1 or WP_003086299.1 or WP_009876204.1 or B223_RS0100325 or B223_RS0114850 or WP_003116159.1 or B223_RS0105715 or B223_RS0114105.
- (2S,3S)-3-hydroxy-2-methylbutanoyl-CoA(4-) + NAD+ ⇌ 2-methylacetoacetyl-CoA(4-) + H+ + NADH in the cytoplasm. 3-hydroxyacyl-CoA dehydrogenase (2-Methylacetoacetyl-CoA) (EC 1.1.1.35), encoded by ((B223_RS0105715 or B223_RS0114105) and (WP_003123194.1 or B223_RS0117445 or WP_019416309.1 or B223_RS0121790 or B223_RS0113255 or B223_RS0116065 or WP_003140029.1 or B223_RS0114105 or B223_RS0101450 or WP_016851769.1 or WP_003100061.1)) or B223_RS0114105 or WP_003140029.1 or B223_RS0101450 or B223_RS0116065 or WP_003100061.1 or WP_016851769.1 or WP_019416309.1 or B223_RS0121790 or B223_RS0117445 or WP_003123194.1 or B223_RS0113255.
- ATP + CoA + tetradecanoate (n-C14:0) → AMP + Diphosphate + Tetradecanoyl-CoA (n-C14:0CoA) in the cytoplasm. Fatty-Acid- Coenzyme A Ligase (Tetradecanoate) (EC 6.2.1.3), encoded by B223_RS0125010 or WP_016852616.1 or WP_016852487.1 or B223_RS0121735 or B223_RS0127030 or B223_RS0110135 or B223_RS0122730 or B223_RS0119730 or B223_RS0116080 or B223_RS0125450 or B223_RS0119735 or B223_RS0125445 or WP_003091643.1 or B223_RS0120660.
- FAD + Tetradecanoyl-CoA (n-C14:0CoA) ⇌ FADH2 + trans-Tetradec-2-enoyl-CoA in the cytoplasm. acyl-CoA dehydrogenase (tetradecanoyl-CoA) (EC 1.3.3.6, 1.3.8.7, 1.3.8.8), encoded by B223_RS0127570.
- H+ + NADH + trans-Tetradec-2-enoyl-CoA → NAD+ + Tetradecanoyl-CoA (n-C14:0CoA) in the cytoplasm. acyl-CoA dehydrogenase (tetradecanoyl-CoA), reversed (EC 1.3.8.7, 1.3.8.8), encoded by B223_RS0128580 or B223_RS0127760 or B223_RS0114565 or B223_RS0122335 or B223_RS0110200.
- (S)-3-Hydroxytetradecanoyl-CoA ⇌ H2O + trans-Tetradec-2-enoyl-CoA in the cytoplasm. 3-hydroxyacyl-CoA dehydratase (3-hydroxytetradecanoyl-CoA) (EC 4.2.1.17), encoded by WP_003101155.1 or B223_RS0111000 or WP_003087759.1 or WP_003086299.1 or WP_003085498.1 or B223_RS0114850 or WP_003116159.1 or B223_RS0100325 or WP_009876204.1 or WP_003087972.1 or WP_003114421.1 or WP_003117497.1 or B223_RS0114425 or WP_019416311.1 or B223_RS0115995 or B223_RS0101450 or WP_003120788.1 or WP_003143706.1 or B223_RS0113255 or WP_003091874.1.

Subsystem: Fatty acid synthesis